I3M07 (sirno/misosoup): Oxidative Phosphorylation
Organism: an organism or community that the file does not name
33 reactions and 57 genes.
The model file names no subsystems; reactions are grouped by the subsystem or pathway that their identifiers have in BiGG, VMH, KEGG or MetaCyc, so a group may be only a fragment of its pathway.

1. ATP synthase (four protons for one ATP) (periplasm), EC 3.6.3.14
   ADP [cytosol] + Phosphate [cytosol] + 4 H+ [periplasm] -> ATP [cytosol] + 3 H+ [cytosol] + H2O [cytosol]
   Genes: (SEED_fig_6666666_304750_peg_2337 and SEED_fig_6666666_304750_peg_2338 and SEED_fig_6666666_304750_peg_2340 and SEED_fig_6666666_304750_peg_2342) or (SEED_fig_6666666_304750_peg_2336 and SEED_fig_6666666_304750_peg_2339 and SEED_fig_6666666_304750_peg_2340 and SEED_fig_6666666_304750_peg_2341 and SEED_fig_6666666_304750_peg_2342 and SEED_fig_6666666_304750_peg_2343 and SEED_fig_6666666_304750_peg_2709) or (SEED_fig_6666666_304750_peg_2336 and SEED_fig_6666666_304750_peg_2338 and SEED_fig_6666666_304750_peg_2339 and SEED_fig_6666666_304750_peg_2340 and SEED_fig_6666666_304750_peg_2341 and SEED_fig_6666666_304750_peg_2342 and SEED_fig_6666666_304750_peg_2343 and SEED_fig_6666666_304750_peg_2709) or (SEED_fig_6666666_304750_peg_2335 and SEED_fig_6666666_304750_peg_2336 and SEED_fig_6666666_304750_peg_2338 and SEED_fig_6666666_304750_peg_2339 and SEED_fig_6666666_304750_peg_2340 and SEED_fig_6666666_304750_peg_2341 and SEED_fig_6666666_304750_peg_2342 and SEED_fig_6666666_304750_peg_2343 and SEED_fig_6666666_304750_peg_2709)

2. Cytochrome c oxidase, synechocystis (2 protons)
   4 H+ [cytosol] + 0.5 O2 [periplasm] + 2 Ferrocytochrome c6 [periplasm] -> 2 H+ [periplasm] + H2O [periplasm] + 2 Ferricytochrome c6 [periplasm]

3. Cytochrome oxidase bd (ubiquinol-8: 2 protons)
   2 H+ [cytosol] + 0.5 O2 [cytosol] + Ubiquinol-8 [cytosol] -> H2O [cytosol] + Ubiquinone-8 [cytosol] + 2 H+ [extracellular space]
   Genes: SEED_fig_6666666_304750_peg_4093 and SEED_fig_6666666_304750_peg_4094

4. Cytochrome oxidase bd (ubiquinol-8: 2 protons) (periplasm)
   2 H+ [cytosol] + 0.5 O2 [cytosol] + Ubiquinol-8 [cytosol] -> H2O [cytosol] + Ubiquinone-8 [cytosol] + 2 H+ [periplasm]
   Genes: SEED_fig_6666666_304750_peg_4094 or (SEED_fig_6666666_304750_peg_4093 and SEED_fig_6666666_304750_peg_4094)

5. Cytochrome oxidase bo3 (ubiquinol-8: 2.5 protons)
   2.5 H+ [cytosol] + 0.5 O2 [cytosol] + Ubiquinol-8 [cytosol] -> H2O [cytosol] + Ubiquinone-8 [cytosol] + 2.5 H+ [extracellular space]
   Genes: SEED_fig_6666666_304750_peg_1134 and SEED_fig_6666666_304750_peg_1135 and SEED_fig_6666666_304750_peg_1136 and SEED_fig_6666666_304750_peg_1137

6. Cytochrome oxidase bo3 (ubiquinol-8: 4 protons) (periplasm)
   4 H+ [cytosol] + 0.5 O2 [cytosol] + Ubiquinol-8 [cytosol] -> H2O [cytosol] + Ubiquinone-8 [cytosol] + 4 H+ [periplasm]
   Genes: SEED_fig_6666666_304750_peg_1134 or SEED_fig_6666666_304750_peg_1137 or (SEED_fig_6666666_304750_peg_1134 and SEED_fig_6666666_304750_peg_1135 and SEED_fig_6666666_304750_peg_1136) or (SEED_fig_6666666_304750_peg_1134 and SEED_fig_6666666_304750_peg_1135 and SEED_fig_6666666_304750_peg_1137) or (SEED_fig_6666666_304750_peg_1134 and SEED_fig_6666666_304750_peg_1135 and SEED_fig_6666666_304750_peg_1136 and SEED_fig_6666666_304750_peg_1137)

7. Glycerol-3-phosphate dehydrogenase (ubiquinone-8)
   Glycerol 3-phosphate + Ubiquinone-8 -> Dihydroxyacetone phosphate + Ubiquinol-8  (cytosol)
   Genes: SEED_fig_6666666_304750_peg_626

8. Glucose dehydrogenase (ubiquinone-8 as acceptor) (periplasm)
   Ubiquinone-8 [cytosol] + D-Glucose [periplasm] + H2O [periplasm] -> Ubiquinol-8 [cytosol] + D-Gluconate [periplasm] + H+ [periplasm]
   Genes: SEED_fig_6666666_304750_peg_3110

9. L-Lactate dehydrogenase (ubiquinone), EC 1.1.2.3
   L-Lactate + Ubiquinone-8 -> Pyruvate + Ubiquinol-8  (cytosol)
   Genes: SEED_fig_6666666_304750_peg_359

10. NADH dehydrogenase (ubiquinone-8 )
   H+ + NADH + Ubiquinone-8 -> NAD+ + Ubiquinol-8  (cytosol)
   Genes: SEED_fig_6666666_304750_peg_1168

11. NADPH Quinone Reductase (Ubiquinone-8)
   H+ + NADPH + Ubiquinone-8 -> NADP+ + Ubiquinol-8  (cytosol)
   Genes: SEED_fig_6666666_304750_peg_3471

12. NAD transhydrogenase, EC 1.6.1.3
   NAD+ + NADPH -> NADH + NADP+  (cytosol)
   Genes: SEED_fig_6666666_304750_peg_2101 or (SEED_fig_6666666_304750_peg_2918 and SEED_fig_6666666_304750_peg_2919)

13. Nitrite Reductase (NADH), EC 1.7.1.4
   5 H+ + 3 NADH + Nitrite -> 2 H2O + 3 NAD+ + Ammonium  (cytosol)
   Genes: SEED_fig_6666666_304750_peg_2978 or (SEED_fig_6666666_304750_peg_2670 and SEED_fig_6666666_304750_peg_2672) or (SEED_fig_6666666_304750_peg_2670 and SEED_fig_6666666_304750_peg_2979) or (SEED_fig_6666666_304750_peg_2978 and SEED_fig_6666666_304750_peg_2979)

14. QRr
   H+ + NADPH + Ubiquinone -> NADP+ + Ubiquinol  (cytosol)
   Genes: SEED_fig_6666666_304750_peg_470

15. Succinate dehyrdogenase
   FADH2 + Ubiquinone-8 -> FAD + Ubiquinol-8  (cytosol)
   Genes: SEED_fig_6666666_304750_peg_1881 and SEED_fig_6666666_304750_peg_1882 and SEED_fig_6666666_304750_peg_1884

16. Tetrathionate Dehydrogenase ubiquinone 8  periplasm
   Ubiquinol-8 [cytosol] + Tetrathionate [periplasm] -> Ubiquinone-8 [cytosol] + 2 H+ [periplasm] + 2 Thiosulfate [periplasm]

17. NAD(P) transhydrogenase, EC 1.6.1.1
   NADH [cytosol] + NADP+ [cytosol] + 2 H+ [extracellular space] -> 2 H+ [cytosol] + NAD+ [cytosol] + NADPH [cytosol]
   Genes: SEED_fig_6666666_304750_peg_2918 and SEED_fig_6666666_304750_peg_2919

18. NAD(P) transhydrogenase (periplasm), EC 1.6.1.1
   NADH [cytosol] + NADP+ [cytosol] + 2 H+ [periplasm] -> 2 H+ [cytosol] + NAD+ [cytosol] + NADPH [cytosol]
   Genes: SEED_fig_6666666_304750_peg_2918 and SEED_fig_6666666_304750_peg_2919

19. Thioredoxin reductase (NADPH), EC 1.8.1.9
   H+ + NADPH + Oxidized thioredoxin -> NADP+ + Reduced thioredoxin  (cytosol)
   Genes: SEED_fig_6666666_304750_peg_1112 or SEED_fig_6666666_304750_peg_2943 or SEED_fig_6666666_304750_peg_4212 or SEED_fig_6666666_304750_peg_834 or (SEED_fig_6666666_304750_peg_2087 and SEED_fig_6666666_304750_peg_4212) or (SEED_fig_6666666_304750_peg_2943 and SEED_fig_6666666_304750_peg_4212)

20. CYO1b
   0.5 O2 + 2 Ferrocytochrome c C42H53FeN8O6S2 -> H2O + 2 Ferricytochrome c  (cytosol)
   Genes: (SEED_fig_6666666_304750_peg_145 and SEED_fig_6666666_304750_peg_147 and SEED_fig_6666666_304750_peg_148) or (SEED_fig_6666666_304750_peg_145 and SEED_fig_6666666_304750_peg_146 and SEED_fig_6666666_304750_peg_147 and SEED_fig_6666666_304750_peg_148) or (SEED_fig_6666666_304750_peg_2563 and SEED_fig_6666666_304750_peg_2564 and SEED_fig_6666666_304750_peg_2565 and SEED_fig_6666666_304750_peg_2566)

21. CYO1 KT
   2 H+ [cytosol] + Ubiquinol-8 [cytosol] + 2 Ferricytochrome c [cytosol] -> Ubiquinone-8 [cytosol] + 2 H+ [periplasm] + 2 Ferrocytochrome c C42H53FeN8O6S2 [cytosol]
   Genes: SEED_fig_6666666_304750_peg_961 and SEED_fig_6666666_304750_peg_962 and SEED_fig_6666666_304750_peg_963

22. Cytochrome oxidase bd (menaquinol-8: 2 protons) (periplasm)
   2 H+ [cytosol] + Menaquinol 8 [cytosol] + 0.5 O2 [cytosol] -> H2O [cytosol] + Menaquinone 8 [cytosol] + 2 H+ [periplasm]
   Genes: SEED_fig_6666666_304750_peg_2766 or (SEED_fig_6666666_304750_peg_4093 and SEED_fig_6666666_304750_peg_4094)

23. L-Lactate dehydrogenase (menaquinone), EC 1.1.2.3
   L-Lactate + Menaquinone 8 -> Menaquinol 8 + Pyruvate  (cytosol)
   Genes: SEED_fig_6666666_304750_peg_359

24. Dimethyl sulfoxide reductase (Menaquinol 8) (periplasm)
   Menaquinol 8 [cytosol] + Dimethyl sulfoxide [periplasm] -> Menaquinone 8 [cytosol] + Dimethyl sulfide [periplasm] + H2O [periplasm]

25. NADH dehydrogenase (menaquinone-8 & 0 protons)
   H+ + Menaquinone 8 + NADH -> Menaquinol 8 + NAD+  (cytosol)
   Genes: SEED_fig_6666666_304750_peg_1168 or SEED_fig_6666666_304750_peg_3734

26. Trimethylamine N-oxide reductase (menaquinol 8)
   Menaquinol 8 [cytosol] + H+ [extracellular space] + Trimethylamine N-oxide [extracellular space] -> Menaquinone 8 [cytosol] + H2O [extracellular space] + Trimethylamine [extracellular space]
   Genes: SEED_fig_6666666_304750_peg_1236 and SEED_fig_6666666_304750_peg_1237

27. NADPH Quinone Reductase (Menaquinone-8)
   H+ + Menaquinone 8 + NADPH -> Menaquinol 8 + NADP+  (cytosol)
   Genes: SEED_fig_6666666_304750_peg_3734

28. Trimethylamine N-oxide reductase (menaquinol 8) (periplasm)
   Menaquinol 8 [cytosol] + H+ [periplasm] + Trimethylamine N-oxide [periplasm] -> Menaquinone 8 [cytosol] + H2O [periplasm] + Trimethylamine [periplasm]
   Genes: SEED_fig_6666666_304750_peg_1236 and SEED_fig_6666666_304750_peg_1237

29. Fumarate reductase
   Fumarate + Ubiquinol-8 -> Ubiquinone-8 + Succinate  (cytosol)
   Genes: SEED_fig_6666666_304750_peg_1604 and SEED_fig_6666666_304750_peg_1605 and SEED_fig_6666666_304750_peg_1606 and SEED_fig_6666666_304750_peg_1607

30. Succinate dehydrogenase (irreversible)
   Ubiquinone-8 + Succinate -> Fumarate + Ubiquinol-8  (cytosol)
   Genes: (SEED_fig_6666666_304750_peg_1881 and SEED_fig_6666666_304750_peg_1882 and SEED_fig_6666666_304750_peg_1884) or (SEED_fig_6666666_304750_peg_1881 and SEED_fig_6666666_304750_peg_1882 and SEED_fig_6666666_304750_peg_1883 and SEED_fig_6666666_304750_peg_1884)

31. NADH dehydrogenase (demethylmenaquinone-8 & 0 protons)
   2-Demethylmenaquinone 8 + H+ + NADH -> 2-Demethylmenaquinol 8 + NAD+  (cytosol)
   Genes: SEED_fig_6666666_304750_peg_1168

32. Trimethylamine N-oxide reductase (demethylmenaquinol 8)
   2-Demethylmenaquinol 8 [cytosol] + H+ [extracellular space] + Trimethylamine N-oxide [extracellular space] -> 2-Demethylmenaquinone 8 [cytosol] + H2O [extracellular space] + Trimethylamine [extracellular space]
   Genes: SEED_fig_6666666_304750_peg_1236 and SEED_fig_6666666_304750_peg_1237

33. Trimethylamine N-oxide reductase (demethylmenaquinol 8) (periplasm)
   2-Demethylmenaquinol 8 [cytosol] + H+ [periplasm] + Trimethylamine N-oxide [periplasm] -> 2-Demethylmenaquinone 8 [cytosol] + H2O [periplasm] + Trimethylamine [periplasm]
   Genes: SEED_fig_6666666_304750_peg_1236 and SEED_fig_6666666_304750_peg_1237